Microbial metabolism in diverse environments - Paucilactobacillus hokkaidonensis
KEGG pathway lho01120
Organism: Paucilactobacillus hokkaidonensis (Prokaryotes > Bacteria > Bacilli > Paucilactobacillus)
The steps and any description are KEGG's general ones. This genome's genes are matched to them by orthology.
Only part of this genome's gene assignments is listed here.
Class: Pathway map

Pentose phosphate pathway (Pentose phosphate cycle) (module M00004, complete in this genome)
(1) beta-D-Glucose 6-phosphate <=> D-Glucono-1,5-lactone 6-phosphate. beta-D-Glucose 6-phosphate + NADP+ <=> D-Glucono-1,5-lactone 6-phosphate + NADPH + H+ (R02736, EC 1.1.1.363, 1.1.1.49). Catalysed by glucose-6-phosphate 1-dehydrogenase: zwf (LOOC260_121010). Alternatively: beta-D-Glucose 6-phosphate + NAD+ <=> D-Glucono-1,5-lactone 6-phosphate + NADH + H+ (R10907, EC 1.1.1.363). Catalysed by glucose-6-phosphate 1-dehydrogenase: zwf.
(2) D-Glucono-1,5-lactone 6-phosphate <=> 6-Phospho-D-gluconate. D-Glucono-1,5-lactone 6-phosphate + H2O <=> 6-Phospho-D-gluconate (R02035, EC 3.1.1.31). Catalysed by 6-phosphogluconolactonase: LOOC260_102030, LOOC260_113940, LOOC260_120890.
(3) 6-Phospho-D-gluconate <=> D-Ribulose 5-phosphate. 6-Phospho-D-gluconate + NADP+ <=> D-Ribulose 5-phosphate + CO2 + NADPH + H+ (R01528, EC 1.1.1.44). Catalysed by 6-phosphogluconate dehydrogenase: pgd (LOOC260_120720), pgd (LOOC260_121020). Alternatively: 6-Phospho-D-gluconate + NAD+ <=> D-Ribulose 5-phosphate + CO2 + NADH + H+ (R10221, EC 1.1.1.343). Catalysed by 6-phosphogluconate dehydrogenase: pgd.
(4) D-Ribulose 5-phosphate <=> D-Xylulose 5-phosphate (R01529, EC 5.1.3.1). Catalysed by ribulose-phosphate 3-epimerase: rpe (LOOC260_110360).
(5) From the product of step 3: D-Ribulose 5-phosphate <=> D-Ribose 5-phosphate. D-Ribose 5-phosphate <=> D-Ribulose 5-phosphate (R01056, EC 5.3.1.6). Catalysed by ribose 5-phosphate isomerase A: LOOC260_104480, LOOC260_200770.
(6) D-Ribose 5-phosphate + D-Xylulose 5-phosphate <=> Sedoheptulose 7-phosphate + D-Glyceraldehyde 3-phosphate. Sedoheptulose 7-phosphate + D-Glyceraldehyde 3-phosphate <=> D-Ribose 5-phosphate + D-Xylulose 5-phosphate (R01641, EC 2.2.1.1). Catalysed by transketolase: LOOC260_107660.
(7) Sedoheptulose 7-phosphate + D-Glyceraldehyde 3-phosphate <=> D-Erythrose 4-phosphate + D-Fructose 6-phosphate (R08575, EC 2.2.1.2). Catalysed by transaldolase: talA (LOOC260_111550).
(8) D-Erythrose 4-phosphate + D-Xylulose 5-phosphate <=> D-Fructose 6-phosphate + D-Glyceraldehyde 3-phosphate. D-Fructose 6-phosphate + D-Glyceraldehyde 3-phosphate <=> D-Erythrose 4-phosphate + D-Xylulose 5-phosphate (R01067, EC 2.2.1.1). Catalysed by transketolase: LOOC260_107660.
(9) D-Fructose 6-phosphate <=> alpha-D-Glucose 6-phosphate. alpha-D-Glucose 6-phosphate <=> D-Fructose 6-phosphate (R13199, EC 5.3.1.9). Catalysed by glucose-6-phosphate isomerase: LOOC260_116260.
(10) alpha-D-Glucose 6-phosphate <=> beta-D-Glucose 6-phosphate (R02739, EC 5.3.1.9). Catalysed by glucose-6-phosphate isomerase: LOOC260_116260.

Phosphate acetyltransferase-acetate kinase pathway, acetyl-CoA => acetate (module M00579, complete in this genome)
(1) Acetyl-CoA <=> Acetyl phosphate. Acetyl-CoA + Orthophosphate <=> CoA + Acetyl phosphate (R00230, EC 2.3.1.8). Catalysed by phosphate acetyltransferase: pta (LOOC260_116570).
(2) Acetyl phosphate <=> Acetate. ATP + Acetate <=> ADP + Acetyl phosphate (R00315, EC 2.7.2.1). Catalysed by acetate kinase: ackA (LOOC260_114980).

Reductive pentose phosphate cycle (Calvin cycle) (module M00165, partly present)
(1) CO2 + D-Ribulose 1,5-bisphosphate <=> 3-Phospho-D-glycerate. Reaction R00024.
(2) 3-Phospho-D-glycerate <=> 3-Phospho-D-glyceroyl phosphate. ATP + 3-Phospho-D-glycerate <=> ADP + 3-Phospho-D-glyceroyl phosphate (R01512, EC 2.7.2.3). Catalysed by phosphoglycerate kinase: pgk (LOOC260_116750).
(3) 3-Phospho-D-glyceroyl phosphate <=> D-Glyceraldehyde 3-phosphate. D-Glyceraldehyde 3-phosphate + Orthophosphate + NAD+ <=> 3-Phospho-D-glyceroyl phosphate + NADH + H+ (R01061, EC 1.2.1.12). Catalysed by glyceraldehyde 3-phosphate dehydrogenase (phosphorylating): gapA (LOOC260_116760).
(4) D-Glyceraldehyde 3-phosphate <=> Glycerone phosphate (R01015, EC 5.3.1.1). Catalysed by triosephosphate isomerase (TIM): tpiA (LOOC260_116670).
(5) D-Glyceraldehyde 3-phosphate + Glycerone phosphate <=> D-Fructose 1,6-bisphosphate. Reaction R01068.
(6) D-Fructose 1,6-bisphosphate <=> D-Fructose 6-phosphate. Reaction R00762.
(7) D-Fructose 6-phosphate + D-Glyceraldehyde 3-phosphate <=> D-Erythrose 4-phosphate + D-Xylulose 5-phosphate. Reaction R01067 (LOOC260_107660), as in step 8 of module M00004.
(8) D-Erythrose 4-phosphate + Glycerone phosphate <=> Sedoheptulose 1,7-bisphosphate. Reaction R01829.
(9) From the product of step 7: D-Erythrose 4-phosphate + D-Fructose 6-phosphate <=> Sedoheptulose 7-phosphate + D-Glyceraldehyde 3-phosphate. Reaction R08575 (talA), as in step 7 of module M00004.
(10) From the product of step 8: Sedoheptulose 1,7-bisphosphate <=> Sedoheptulose 7-phosphate. Reaction R01845.
(11) Sedoheptulose 7-phosphate + D-Glyceraldehyde 3-phosphate <=> D-Ribose 5-phosphate + D-Xylulose 5-phosphate. Reaction R01641 (LOOC260_107660), as in step 6 of module M00004.
(12) D-Ribose 5-phosphate <=> D-Ribulose 5-phosphate. Reaction R01056 (LOOC260_104480, LOOC260_200770), as in step 5 of module M00004.
(13) From the product of step 11: D-Xylulose 5-phosphate <=> D-Ribulose 5-phosphate. Reaction R01529 (rpe), as in step 4 of module M00004.
(14) D-Ribulose 5-phosphate <=> D-Ribulose 1,5-bisphosphate. Reaction R01523.

Semi-phosphorylative Entner-Doudoroff pathway, gluconate => glycerate-3P (module M00308, partly present)
(1) D-Gluconic acid <=> 2-Dehydro-3-deoxy-D-gluconate. Reaction R01538.
(2) 2-Dehydro-3-deoxy-D-gluconate <=> 2-Dehydro-3-deoxy-6-phospho-D-gluconate. ATP + 2-Dehydro-3-deoxy-D-gluconate <=> ADP + 2-Dehydro-3-deoxy-6-phospho-D-gluconate (R01541, EC 2.7.1.45). Catalysed by 2-dehydro-3-deoxygluconokinase: LOOC260_113040, LOOC260_120760.
(3) 2-Dehydro-3-deoxy-6-phospho-D-gluconate <=> D-Glyceraldehyde 3-phosphate + Pyruvate (R05605, EC 4.1.2.14). Catalysed by 2-dehydro-3-deoxyphosphogluconate aldolase / (4S)-4-hydroxy-2-oxoglutarate aldolase: LOOC260_107760, LOOC260_120750.
(4) D-Glyceraldehyde 3-phosphate <=> 3-Phospho-D-glyceroyl phosphate. Reaction R01061 (gapA), as in step 3 of module M00165.
(5) 3-Phospho-D-glyceroyl phosphate <=> 3-Phospho-D-glycerate. Reaction R01512 (pgk), as in step 2 of module M00165.

Further reactions
* Acetyl-CoA <=> Malonyl-CoA. ATP + Acetyl-CoA + HCO3- <=> ADP + Orthophosphate + Malonyl-CoA (R00742, EC 6.4.1.2). Catalysed by acetyl-CoA carboxylase, biotin carboxylase subunit: accC (LOOC260_104380), accC (LOOC260_200610); acetyl-CoA carboxylase carboxyl transferase subunit alpha: accA (LOOC260_104400), accA (LOOC260_200630); acetyl-CoA carboxylase carboxyl transferase subunit beta: accD (LOOC260_104390), accD (LOOC260_200620); acetyl-CoA carboxylase biotin carboxyl carrier protein: accB (LOOC260_104370), accB (LOOC260_200590).
* Fumarate <=> (S)-Malate. (S)-Malate <=> Fumarate + H2O (R01082, EC 4.2.1.2). Catalysed by fumarate hydratase, class II: LOOC260_112550.
* (S)-3-Hydroxybutanoyl-CoA <=> Acetoacetyl-CoA. (S)-3-Hydroxybutanoyl-CoA + NAD+ <=> Acetoacetyl-CoA + NADH + H+ (R01975, EC 1.1.1.35). Catalysed by 3-hydroxyacyl-CoA dehydrogenase: LOOC260_119260.
* 2-Hydroxymuconate <=> gamma-Oxalocrotonate (R03966, EC 5.3.2.6). Catalysed by 4-oxalocrotonate tautomerase: LOOC260_110600.
* Acetaldehyde <=> Acetyl-CoA. Acetaldehyde + CoA + NAD+ <=> Acetyl-CoA + NADH + H+ (R00228, EC 1.2.1.10). Catalysed by acetaldehyde dehydrogenase / alcohol dehydrogenase: adhE (LOOC260_120500).
* 2-Hydroxy-5-methyl-cis,cis-muconate <=> 2-Oxo-5-methyl-cis-muconate (R05389, EC 5.3.2.6). Catalysed by 4-oxalocrotonate tautomerase: LOOC260_110600.
* Pyruvate <=> Oxaloacetate. ATP + Pyruvate + HCO3- <=> ADP + Orthophosphate + Oxaloacetate (R00344, EC 6.4.1.1). Catalysed by pyruvate carboxylase: pycA (LOOC260_113380).
* (R)-3-Hydroxybutanoyl-CoA <=> Crotonoyl-CoA. (R)-3-Hydroxybutanoyl-CoA <=> Crotonoyl-CoA + H2O (R03027, EC 4.2.1.55). Catalysed by 3-hydroxybutyryl-CoA dehydratase: LOOC260_120320.
* 2-Oxoglutarate <=> L-Glutamate. L-Glutamate + NADP+ + H2O <=> 2-Oxoglutarate + Ammonia + NADPH + H+ (R00248, EC 1.4.1.4). Catalysed by glutamate dehydrogenase (NADP+): LOOC260_100790.
* 5-Oxopentanoate <=> Glutarate. 5-Oxopentanoate + NAD+ + H2O <=> Glutarate + NADH + H+ (R02401, EC 1.2.1.20). Catalysed by succinate-semialdehyde dehydrogenase / glutarate-semialdehyde dehydrogenase: LOOC260_112170, LOOC260_121270.
* Glycine <=> L-Serine. 5,10-Methylenetetrahydrofolate + Glycine + H2O <=> Tetrahydrofolate + L-Serine (R00945, EC 2.1.2.1). Catalysed by glycine hydroxymethyltransferase: glyA (LOOC260_116060).
* D-Glycerate <=> 2-Phospho-D-glycerate. D-Glycerate + ATP <=> 2-Phospho-D-glycerate + ADP (R08572, EC 2.7.1.165). Catalysed by glycerate 2-kinase: glxK (LOOC260_120020).
* 2-Phospho-D-glycerate <=> Phosphoenolpyruvate. 2-Phospho-D-glycerate <=> Phosphoenolpyruvate + H2O (R00658, EC 4.2.1.11). Catalysed by enolase 1/2/3: eno (LOOC260_111160), eno (LOOC260_116660).
* 4-Methylbenzyl alcohol <=> p-Tolualdehyde. 4-Methylbenzyl alcohol + NAD+ <=> p-Tolualdehyde + NADH + H+ (R05282, EC 1.1.1.90). Catalysed by aryl-alcohol dehydrogenase: LOOC260_105940, LOOC260_106200, LOOC260_117590.
* 2-Methylbenzyl alcohol <=> 2-Methylbenzaldehyde. 2-Methylbenzyl alcohol + NAD+ <=> 2-Methylbenzaldehyde + NADH + H+ (R05348, EC 1.1.1.90). Catalysed by aryl-alcohol dehydrogenase: LOOC260_105940, LOOC260_106200, LOOC260_117590.
* 3-Methylbenzyl alcohol <=> 3-Methylbenzaldehyde. 3-Methylbenzyl alcohol + NAD+ <=> 3-Methylbenzaldehyde + NADH + H+ (R05347, EC 1.1.1.90). Catalysed by aryl-alcohol dehydrogenase: LOOC260_105940, LOOC260_106200, LOOC260_117590.
* (3S)-3-Hydroxyadipyl-CoA <=> 3-Oxoadipyl-CoA. (3S)-3-Hydroxyadipyl-CoA + NAD+ <=> 3-Oxoadipyl-CoA + NADH + H+ (R06941, EC 1.1.1.35). Catalysed by 3-hydroxyacyl-CoA dehydrogenase: LOOC260_119260.
* Formate + Tetrahydrofolate <=> 10-Formyltetrahydrofolate. Tetrahydrofolate + Formate + ATP <=> ADP + Orthophosphate + 10-Formyltetrahydrofolate (R00943, EC 6.3.4.3). Catalysed by formate--tetrahydrofolate ligase: fhs (LOOC260_110950).
* 10-Formyltetrahydrofolate <=> 5,10-Methenyltetrahydrofolate. 5,10-Methenyltetrahydrofolate + H2O <=> 10-Formyltetrahydrofolate + H+ (R01655, EC 3.5.4.9). Catalysed by methylenetetrahydrofolate dehydrogenase (NADP+) / methenyltetrahydrofolate cyclohydrolase: folD (LOOC260_110150).
* 5,10-Methenyltetrahydrofolate <=> 5,10-Methylenetetrahydrofolate. 5,10-Methylenetetrahydrofolate + NADP+ <=> 5,10-Methenyltetrahydrofolate + NADPH (R01220, EC 1.5.1.5). Catalysed by methylenetetrahydrofolate dehydrogenase (NADP+) / methenyltetrahydrofolate cyclohydrolase: folD.
* 5,10-Methylenetetrahydrofolate <=> 5-Methyltetrahydrofolate. 5-Methyltetrahydrofolate + NAD+ <=> 5,10-Methylenetetrahydrofolate + NADH + H+ (R07168, EC 1.5.1.54). Catalysed by methylenetetrahydrofolate reductase (NADH): LOOC260_121870.
* L-Aspartate <=> 4-Phospho-L-aspartate. ATP + L-Aspartate <=> ADP + 4-Phospho-L-aspartate (R00480, EC 2.7.2.4). Catalysed by aspartate kinase: lysC (LOOC260_115480).
* 4-Phospho-L-aspartate <=> L-Aspartate 4-semialdehyde. L-Aspartate 4-semialdehyde + Orthophosphate + NADP+ <=> 4-Phospho-L-aspartate + NADPH + H+ (R02291, EC 1.2.1.11). Catalysed by aspartate-semialdehyde dehydrogenase: LOOC260_102000, LOOC260_119760.
* L-Ribulose 5-phosphate <=> D-Xylulose 5-phosphate (R05850, EC 5.1.3.4). Catalysed by L-ribulose-5-phosphate 4-epimerase: araD (LOOC260_120480).
* D-Galacturonate <=> D-Tagaturonate (R01983, EC 5.3.1.12). Catalysed by glucuronate isomerase: LOOC260_101790, LOOC260_120930.
* Benzyl alcohol <=> Benzaldehyde. Benzyl alcohol + NAD+ <=> Benzaldehyde + NADH + H+ (R01763, EC 1.1.1.90). Catalysed by aryl-alcohol dehydrogenase: LOOC260_105940, LOOC260_106200, LOOC260_117590.
* Nitric oxide <=> Nitrous oxide. 2 Nitric oxide + 2 Ferrocytochrome c + 2 H+ <=> Nitrous oxide + 2 Ferricytochrome c + H2O (R00294, EC 1.7.2.5). Catalysed by nitric oxide reductase subunit B: LOOC260_118940.
* Glycolaldehyde <=> Glycolate. Glycolaldehyde + NAD+ + H2O <=> Glycolate + NADH + H+ (R01333, EC 1.2.1.21). Catalysed by lactaldehyde dehydrogenase / glycolaldehyde dehydrogenase: aldA (LOOC260_106210).
* Pyruvate <=> Phosphoenolpyruvate. ATP + Pyruvate <=> ADP + Phosphoenolpyruvate (R00200, EC 2.7.1.40). Catalysed by pyruvate kinase: pyk (LOOC260_111540).
* Pyruvate <=> Acetyl-CoA. Pyruvate + CoA + NAD+ <=> Acetyl-CoA + CO2 + NADH + H+ (R00209, EC 1.2.1.104). Catalysed by pyruvate dehydrogenase E1 component subunit alpha: pdhA (LOOC260_113470); pyruvate dehydrogenase E1 component subunit beta: pdhB (LOOC260_113460); dihydrolipoyl dehydrogenase: pdhD (LOOC260_113440); pyruvate dehydrogenase E2 component (dihydrolipoyllysine-residue acetyltransferase): pdhC (LOOC260_113450).
* Succinate semialdehyde <=> Succinate. Succinate semialdehyde + NAD+ + H2O <=> Succinate + NADH + H+ (R00713, EC 1.2.1.16). Catalysed by succinate-semialdehyde dehydrogenase / glutarate-semialdehyde dehydrogenase: LOOC260_112170, LOOC260_121270.
* Succinate semialdehyde <=> Succinate. Succinate semialdehyde + NADP+ + H2O <=> Succinate + NADPH + H+ (R00714, EC 1.2.1.16, 1.2.1.79). Catalysed by succinate-semialdehyde dehydrogenase / glutarate-semialdehyde dehydrogenase: LOOC260_112170, LOOC260_121270.
* 2-Oxoglutarate <=> Succinyl-CoA. 2-Oxoglutarate + CoA + NAD+ <=> Succinyl-CoA + CO2 + NADH + H+ (R08549, EC 1.2.1.105). Catalysed by dihydrolipoyl dehydrogenase: pdhD.
* 3-Phospho-D-glycerate <=> 3-Phosphonooxypyruvate. 3-Phospho-D-glycerate + NAD+ <=> 3-Phosphonooxypyruvate + NADH + H+ (R01513, EC 1.1.1.95). Catalysed by D-3-phosphoglycerate dehydrogenase / 2-oxoglutarate reductase: LOOC260_119630.
* D-Fructose 6-phosphate <=> D-Erythrose 4-phosphate. D-Fructose 6-phosphate + Orthophosphate <=> Acetyl phosphate + D-Erythrose 4-phosphate + H2O (R00761, EC 4.1.2.22). Catalysed by xylulose-5-phosphate/fructose-6-phosphate phosphoketolase: xpk (LOOC260_110490), xpk (LOOC260_120010).
* D-Ribose 5-phosphate <=> 5-Phospho-alpha-D-ribose 1-diphosphate. ATP + D-Ribose 5-phosphate <=> AMP + 5-Phospho-alpha-D-ribose 1-diphosphate (R01049, EC 2.7.6.1). Catalysed by ribose-phosphate pyrophosphokinase: LOOC260_103790, LOOC260_113600.
* L-Serine <=> O-Acetyl-L-serine. L-Serine + Acetyl-CoA <=> O-Acetyl-L-serine + CoA (R00586, EC 2.3.1.30). Catalysed by serine O-acetyltransferase: LOOC260_103730.
* Hydrogen sulfide + O-Acetyl-L-serine <=> Acetate + L-Cysteine. O-Acetyl-L-serine + Hydrogen sulfide <=> L-Cysteine + Acetate (R00897, EC 2.5.1.47). Catalysed by cysteine synthase: cysK (LOOC260_103710).
* L-Serine <=> 5,10-Methylenetetrahydromethanopterin. L-Serine + 5,6,7,8-Tetrahydromethanopterin <=> 5,10-Methylenetetrahydromethanopterin + Glycine + H2O (R09099, EC 2.1.2.1). Catalysed by glycine hydroxymethyltransferase: glyA.
* 2-Phospho-D-glycerate <=> 3-Phospho-D-glycerate (R01518, EC 5.4.2.11). Catalysed by 2,3-bisphosphoglycerate-dependent phosphoglycerate mutase: LOOC260_102610, LOOC260_104450.
* alpha-D-Glucose 6-phosphate <=> beta-D-Fructose 6-phosphate (R02740, EC 5.3.1.9). Catalysed by glucose-6-phosphate isomerase: LOOC260_116260.
* Formate <=> CO2. Formate + NAD+ <=> H+ + CO2 + NADH (R00519, EC 1.17.1.9). Catalysed by formate dehydrogenase: LOOC260_101190.
* D-Gluconic acid <=> 6-Phospho-D-gluconate. ATP + D-Gluconic acid <=> ADP + 6-Phospho-D-gluconate (R01737, EC 2.7.1.12). Catalysed by gluconokinase: LOOC260_106390, LOOC260_120860.
* 2-Dehydro-3-deoxy-D-gluconate <=> (4S)-4,6-Dihydroxy-2,5-dioxohexanoate. 2-Dehydro-3-deoxy-D-gluconate + NAD+ <=> (4S)-4,6-Dihydroxy-2,5-dioxohexanoate + NADH + H+ (R01542, EC 1.1.1.127). Catalysed by 2-dehydro-3-deoxy-D-gluconate 5-dehydrogenase: LOOC260_107750, LOOC260_120350, LOOC260_120780.
* L-Aspartate 4-semialdehyde <=> (2S,4S)-4-Hydroxy-2,3,4,5-tetrahydrodipicolinate. L-Aspartate 4-semialdehyde + Pyruvate <=> (2S,4S)-4-Hydroxy-2,3,4,5-tetrahydrodipicolinate + H2O (R10147, EC 4.3.3.7). Catalysed by 4-hydroxy-tetrahydrodipicolinate synthase: LOOC260_113270.
* D-Tagaturonate <=> D-Fructuronate (R11624, EC 5.1.2.7). Catalysed by tagaturonate epimerase: LOOC260_101780.
* Ammonia <=> L-Glutamine. ATP + L-Glutamate + Ammonia <=> ADP + Orthophosphate + L-Glutamine (R00253, EC 6.3.1.2). Catalysed by glutamine synthetase: LOOC260_109390.
* 3'-Phosphoadenylyl sulfate <=> Adenylyl sulfate. 3'-Phosphoadenylyl sulfate + H2O <=> Adenylyl sulfate + Orthophosphate (R00508, EC 3.1.3.7). Catalysed by bifunctional oligoribonuclease and PAP phosphatase NrnA: LOOC260_115320.
* D-Glucose 1-phosphate <=> UDP-glucose. UTP + D-Glucose 1-phosphate <=> Diphosphate + UDP-glucose (R00289, EC 2.7.7.9). Catalysed by UTP--glucose-1-phosphate uridylyltransferase: LOOC260_116950.
* (R)-Lactate <=> Pyruvate. (R)-Lactate + NAD+ <=> Pyruvate + NADH + H+ (R00704, EC 1.1.1.28). Catalysed by D-lactate dehydrogenase: ldhD (LOOC260_112100), LOOC260_119090.
* Ethanol <=> Acetaldehyde. Ethanol + NAD+ <=> Acetaldehyde + NADH + H+ (R00754, EC 1.1.1.1). Catalysed by acetaldehyde dehydrogenase / alcohol dehydrogenase: adhE; alcohol dehydrogenase, propanol-preferring: adh (LOOC260_107840), LOOC260_109130.
* alpha-D-Glucose <=> beta-D-Glucose (R01602, EC 5.1.3.3). Catalysed by aldose 1-epimerase: LOOC260_102840, galM (LOOC260_119240).
* beta-D-Glucose <=> beta-D-Glucose 6-phosphate. ATP + beta-D-Glucose <=> ADP + beta-D-Glucose 6-phosphate (R01600, EC 2.7.1.2). Catalysed by glucokinase: LOOC260_100960, LOOC260_109340.
* alpha-D-Glucose <=> alpha-D-Glucose 6-phosphate. ATP + alpha-D-Glucose <=> ADP + alpha-D-Glucose 6-phosphate (R01786, EC 2.7.1.2). Catalysed by glucokinase: LOOC260_100960, LOOC260_109340.
* D-Glucose 1-phosphate <=> alpha-D-Glucose 6-phosphate (R00959, EC 5.4.2.2). Catalysed by phosphoglucomutase: pgm (LOOC260_116920).
* Butanal <=> Butanoyl-CoA. Butanal + CoA + NAD+ <=> Butanoyl-CoA + NADH + H+ (R01172, EC 1.2.1.10). Catalysed by acetaldehyde dehydrogenase / alcohol dehydrogenase: adhE.
* Butanoyl-CoA <=> Crotonoyl-CoA. Butanoyl-CoA + NAD+ <=> Crotonoyl-CoA + NADH + H+ (R01171, EC 1.3.1.44). Catalysed by enoyl-[acyl-carrier protein] reductase / trans-2-enoyl-CoA reductase (NAD+): ter (LOOC260_120310).
* Benzoyl phosphate <=> Benzoate. Benzoyl phosphate + H2O <=> Benzoate + Orthophosphate (R01421, EC 3.6.1.7). Catalysed by acylphosphatase: LOOC260_109180.
* D-Glucuronate <=> D-Fructuronate (R01482, EC 5.3.1.12). Catalysed by glucuronate isomerase: LOOC260_101790, LOOC260_120930.
* Pyridoxine <=> Pyridoxal. Pyridoxine + NADP+ <=> Pyridoxal + NADPH + H+ (R01708, EC 1.1.1.65). Catalysed by pyridoxine 4-dehydrogenase: LOOC260_103170.
* L-Homoserine <=> O-Phospho-L-homoserine. ATP + L-Homoserine <=> ADP + O-Phospho-L-homoserine (R01771, EC 2.7.1.39). Catalysed by homoserine kinase: thrB (LOOC260_119520).
* O-Phospho-L-homoserine <=> L-Threonine. O-Phospho-L-homoserine + H2O <=> L-Threonine + Orthophosphate (R01466, EC 4.2.3.1). Catalysed by threonine synthase: thrC (LOOC260_119500).
* L-Homoserine <=> L-Aspartate 4-semialdehyde. L-Homoserine + NAD+ <=> L-Aspartate 4-semialdehyde + NADH + H+ (R01773, EC 1.1.1.3). Catalysed by homoserine dehydrogenase: LOOC260_119510.
* L-Homoserine <=> L-Aspartate 4-semialdehyde. L-Homoserine + NADP+ <=> L-Aspartate 4-semialdehyde + NADPH + H+ (R01775, EC 1.1.1.3). Catalysed by homoserine dehydrogenase: LOOC260_119510.
* L-Homoserine <=> O-Succinyl-L-homoserine. Succinyl-CoA + L-Homoserine <=> CoA + O-Succinyl-L-homoserine (R01777, EC 2.3.1.46). Catalysed by homoserine O-succinyltransferase/O-acetyltransferase: LOOC260_114020.
* (S)-Lactaldehyde <=> (S)-Lactate. (S)-Lactaldehyde + NAD+ + H2O <=> (S)-Lactate + NADH + H+ (R01446, EC 1.2.1.22). Catalysed by lactaldehyde dehydrogenase / glycolaldehyde dehydrogenase: aldA.
* (S)-Lactate <=> Pyruvate. (S)-Lactate + NAD+ <=> Pyruvate + NADH + H+ (R00703, EC 1.1.1.27). Catalysed by L-lactate dehydrogenase: ldhL (LOOC260_104000), hicD (LOOC260_115810), hicD (LOOC260_115820), LOOC260_116780.
* (S)-Lactate <=> (S)-Malate. (S)-Malate <=> (S)-Lactate + CO2 (R11074, EC 4.1.1.101). Catalysed by malolactic enzyme: LOOC260_100930.
* D-Mannonate <=> D-Fructuronate. D-Mannonate + NAD+ <=> D-Fructuronate + NADH + H+ (R02454, EC 1.1.1.57). Catalysed by fructuronate reductase: LOOC260_120840.
* N-Succinyl-LL-2,6-diaminoheptanedioate <=> LL-2,6-Diaminoheptanedioate. N-Succinyl-LL-2,6-diaminoheptanedioate + H2O <=> Succinate + LL-2,6-Diaminoheptanedioate (R02734, EC 3.5.1.18). Catalysed by succinyl-diaminopimelate desuccinylase: LOOC260_120580.
* LL-2,6-Diaminoheptanedioate <=> meso-2,6-Diaminoheptanedioate (R02735, EC 5.1.1.7). Catalysed by diaminopimelate epimerase: dapF (LOOC260_113710).
* meso-2,6-Diaminoheptanedioate <=> L-Lysine. meso-2,6-Diaminoheptanedioate <=> L-Lysine + CO2 (R00451, EC 4.1.1.20). Catalysed by diaminopimelate decarboxylase: lysA (LOOC260_110610).
* 2-Carboxy-2,5-dihydro-5-oxofuran-2-acetate <=> 2-Oxo-2,3-dihydrofuran-5-acetate. 2-Carboxy-2,5-dihydro-5-oxofuran-2-acetate <=> 2-Oxo-2,3-dihydrofuran-5-acetate + CO2 (R03470, EC 4.1.1.44). Catalysed by 4-carboxymuconolactone decarboxylase: LOOC260_112480, LOOC260_118030.
* 3-Hydroxy-5-methylhex-4-enoyl-CoA <=> 5-Methyl-3-oxo-4-hexenoyl-CoA. 3-Hydroxy-5-methylhex-4-enoyl-CoA + NAD+ <=> 5-Methyl-3-oxo-4-hexenoyl-CoA + NADH + H+ (R08094, EC 1.1.1.35). Catalysed by 3-hydroxyacyl-CoA dehydrogenase: LOOC260_119260.
* O-Phospho-L-serine <=> 3-Phosphonooxypyruvate. O-Phospho-L-serine + 2-Oxoglutarate <=> 3-Phosphonooxypyruvate + L-Glutamate (R04173, EC 2.6.1.52). Catalysed by phosphoserine aminotransferase: LOOC260_119640.
* 2,3,4,5-Tetrahydrodipicolinate <=> (2S,4S)-4-Hydroxy-2,3,4,5-tetrahydrodipicolinate. 2,3,4,5-Tetrahydrodipicolinate + NAD+ + H2O <=> (2S,4S)-4-Hydroxy-2,3,4,5-tetrahydrodipicolinate + NADH + H+ (R04198, EC 1.17.1.8). Catalysed by 4-hydroxy-tetrahydrodipicolinate reductase: dapB (LOOC260_111370).
* 2,3,4,5-Tetrahydrodipicolinate <=> (2S,4S)-4-Hydroxy-2,3,4,5-tetrahydrodipicolinate. 2,3,4,5-Tetrahydrodipicolinate + NADP+ + H2O <=> (2S,4S)-4-Hydroxy-2,3,4,5-tetrahydrodipicolinate + NADPH + H+ (R04199, EC 1.17.1.8). Catalysed by 4-hydroxy-tetrahydrodipicolinate reductase: dapB.
* N-Succinyl-LL-2,6-diaminoheptanedioate <=> N-Succinyl-2-L-amino-6-oxoheptanedioate. N-Succinyl-LL-2,6-diaminoheptanedioate + 2-Oxoglutarate <=> N-Succinyl-2-L-amino-6-oxoheptanedioate + L-Glutamate (R04475, EC 2.6.1.17). Catalysed by acetylornithine/N-succinyldiaminopimelate aminotransferase: argD (LOOC260_100340).
* trans-3-Chloro-2-propene-1-ol <=> trans-3-Chloroallyl aldehyde. trans-3-Chloro-2-propene-1-ol + NAD+ <=> trans-3-Chloroallyl aldehyde + NADH + H+ (R05233, EC 1.1.1.1). Catalysed by acetaldehyde dehydrogenase / alcohol dehydrogenase: adhE; alcohol dehydrogenase, propanol-preferring: adh, LOOC260_109130.
* cis-3-Chloro-2-propene-1-ol <=> cis-3-Chloroallyl aldehyde. cis-3-Chloro-2-propene-1-ol + NAD+ <=> cis-3-Chloroallyl aldehyde + NADH + H+ (R05234, EC 1.1.1.1). Catalysed by acetaldehyde dehydrogenase / alcohol dehydrogenase: adhE; alcohol dehydrogenase, propanol-preferring: adh, LOOC260_109130.
* Lactoyl-CoA <=> (S)-Lactate. Lactoyl-CoA + Acetate <=> (S)-Lactate + Acetyl-CoA (R05508, EC 2.8.3.1). Catalysed by propionate CoA-transferase: LOOC260_120300.
* D-Mannonate <=> 2-Dehydro-3-deoxy-D-gluconate. D-Mannonate <=> 2-Dehydro-3-deoxy-D-gluconate + H2O (R05606, EC 4.2.1.8). Catalysed by mannonate dehydratase: LOOC260_107680.
* 1-Hydroxymethylnaphthalene <=> 1-Naphthaldehyde. 1-Hydroxymethylnaphthalene + NAD+ <=> 1-Naphthaldehyde + NADH + H+ (R06917, EC 1.1.1.1). Catalysed by acetaldehyde dehydrogenase / alcohol dehydrogenase: adhE; alcohol dehydrogenase, propanol-preferring: adh, LOOC260_109130.
* (2-Naphthyl)methanol <=> 2-Naphthaldehyde. (2-Naphthyl)methanol + NAD+ <=> 2-Naphthaldehyde + NADH + H+ (R06927, EC 1.1.1.1). Catalysed by acetaldehyde dehydrogenase / alcohol dehydrogenase: adhE; alcohol dehydrogenase, propanol-preferring: adh, LOOC260_109130.
* Gallate <=> 1,2,3-Trihydroxybenzene. Gallate <=> 1,2,3-Trihydroxybenzene + CO2 (R03247, EC 4.1.1.59). Catalysed by gallate decarboxylase subunit C: ubiD (LOOC260_106340); gallate decarboxylase subunit D: LOOC260_106360.
* 2-Amino-2-deoxy-D-gluconate <=> D-Glucosaminate-6-phosphate. 2-Amino-2-deoxy-D-gluconate + Protein N(pi)-phospho-L-histidine <=> D-Glucosaminate-6-phosphate + Protein histidine (R10407, EC 2.7.1.203). Catalysed by D-glucosaminate PTS system EIIB component: LOOC260_108700; D-glucosaminate PTS system EIIC component: LOOC260_108670; D-glucosaminate PTS system EIID component: LOOC260_108680.

Other genes on the map
* LOOC260_120790: 5-keto-4-deoxyuronate isomerase [K01815; EC 5.3.1.17]
* LOOC260_120710: pectin degradation protein, sugar phosphate isomerase family [K26933; EC 4.2.99.25]

Modules complete in this genome
* Pentose phosphate pathway (Pentose phosphate cycle) (M00004)
* Pentose phosphate pathway, oxidative phase, glucose-6P => ribulose-5P (M00006)
* Pentose phosphate pathway, non-oxidative phase, fructose-6P => ribose-5P (M00007)
* Phosphate acetyltransferase-acetate kinase pathway, acetyl-CoA => acetate (M00579)
